Amino Acid Metabolism in an organism or community that the file does not name
Subsystem of JB_bin_11_pep (JianfengLiu1/Biohydrogen_GEMs_iMeta), a genome-scale metabolic model of an organism or community that the file does not name. It holds 9 reactions and 5 genes.
The model file names no subsystems; reactions are grouped by the subsystem or pathway that their identifiers have in BiGG, VMH, KEGG or MetaCyc, so a group may be only a fragment of its pathway.

1. L-alanine dehydrogenase (ALAD_L), EC 1.4.1.1
   L-Alanine + H2O + NAD+ => H+ + NADH + Ammonium + Pyruvate  (cytosol)
   Genes: JB_bin_11_GM001159

2. Carboxyspermidine dehydrogenase (CSPMDDH), EC 1.5.1.43
   L-Aspartate 4-semialdehyde + H+ + NADPH + Putrescine => Carboxyspermidine + H2O + NADP+  (cytosol)

3. Carboxynorspermidine decarboxylase (CSPMDDC), EC 4.1.1.96
   Carboxyspermidine + H+ => CO2 + Spermidine  (cytosol)
   Genes: JB_bin_11_GM001484

4. 3-dehydroquinate synthase (DHQS_2)
   2-Dehydro-3-deoxy-D-arabino-heptonate 7-phosphate => 3-Dehydroquinate + Phosphate  (cytosol)
   Genes: JB_bin_11_GM002311

5. Homocitrate synthase (HCITS)
   Acetyl-CoA + 2-Oxoglutarate + H2O + 2 H+ => CoA + 2 Hydroxybutane 1 2 4 tricarboxylate C7H7O7  (cytosol)
   Genes: JB_bin_11_GM000580

6. Homoserine kinase (HSK_2)
   ATP + L-Homoserine => ADP + O-Phospho-L-homoserine + H+  (cytosol)

7. 5-methyltetrahydropteroyltriglutamate methyltransferase (MHPGLUT2)
   S-Adenosyl-L-homocysteine + H+ + 5 Methyltetrahydropteroyltri L glutamate C25H36N8O12 <=> S-Adenosyl-L-methionine + Tetrahydropteroyltri L glutamate C24H34N8O12  (cytosol)

8. PUTA3, EC 1.2.1.88, 1.5.1.12
   L-Glutamate 5-semialdehyde + H2O + NAD+ => L-Glutamate + 2 H+ + NADH  (cytosol)
   Genes: JB_bin_11_GM002002

9. Ornithine transacetylase (ORNTAC), EC 2.3.1.35
   N2-Acetyl-L-ornithine + L-Glutamate <=> N-Acetyl-L-glutamate + Ornithine  (cytosol)